One subsystem of universal_model_io (krotlkpt/D_glgC_FBA), a genome-scale metabolic model of an organism or community that the file does not name: 885 reactions (part 4 of 5).
The model file names no subsystems; reactions are grouped by the subsystem or pathway that their identifiers have in BiGG, VMH, KEGG or MetaCyc, so a group may be only a fragment of its pathway.

- 3-Oxononanoyl Coenzyme A + CoA → Heptanoyl Coenzyme A + Acetyl-CoA in the mitochondrion. Acetyl Coenzyme A C-Acyltransferase, no gene assigned.
- Heptanoyl Coenzyme A + FAD → (2E)-Heptenoyl Coenzyme A + FADH2 in the mitochondrion. Medium-Chain Acyl Coenzyme A Dehydrogenase, no gene assigned.
- (2E)-Heptenoyl Coenzyme A + H2O → 3-Hydroxyheptanoyl Coenzyme A in the mitochondrion. Enoyl Coenzyme A Hydratase, no gene assigned.
- 3-Hydroxyheptanoyl Coenzyme A + NAD+ → 3-Oxoheptanoyl Coenzyme A + H+ + NADH in the mitochondrion. 3-Hydroxyacyl Coenzyme A Dehydrogenase, no gene assigned.
- 3-Oxoheptanoyl Coenzyme A + CoA → Pentanoyl Coenzyme A + Acetyl-CoA in the mitochondrion. Acetyl Coenzyme A C-Acyltransferase, no gene assigned.
- Pentanoyl Coenzyme A + FAD → (2E)-Pentenoyl Coenzyme A + FADH2 in the mitochondrion. 2-Methyl-Branched-Chain-Enoyl Coenzyme A Reductase, no gene assigned.
- (2E)-Pentenoyl Coenzyme A + H2O → 3-Hydroxypentanoyl Coenzyme A in the mitochondrion. Enoyl Coenzyme A Hydratase, no gene assigned.
- 3-Hydroxypentanoyl Coenzyme A + NAD+ → 3-Oxopentanoyl Coenzyme A + H+ + NADH in the mitochondrion. 3-Hydroxyacyl Coenzyme A Dehydrogenase, no gene assigned.
- 3-Oxopentanoyl Coenzyme A + CoA → Acetyl-CoA + Propanoyl-CoA in the mitochondrion. Acetyl Coenzyme A C-Acyltransferase, no gene assigned.
- CoA + FAD + H2O + NAD+ + Pentadecanoyl Coenzyme A → Acetyl-CoA + C13:0 fatty acyl-coa + FADH2 + H+ + NADH in the mitochondrion. Beta oxidation of long chain fatty acid (odd chain), no gene assigned.
- C13:0 fatty acyl-coa + CoA + FAD + H2O + NAD+ → Acetyl-CoA + C11:0 fatty acyl-coa + FADH2 + H+ + NADH in the mitochondrion. Beta oxidation of long chain fatty acid (odd chain), no gene assigned.
- C11:0 fatty acyl-coa + CoA + FAD + H2O + NAD+ → Acetyl-CoA + C9:0 fatty acyl-coa + FADH2 + H+ + NADH in the mitochondrion. Beta oxidation of long chain fatty acid (odd chain), no gene assigned.
- C9:0 fatty acyl-coa + CoA + FAD + H2O + NAD+ → Acetyl-CoA + C7:0 fatty acyl-coa + FADH2 + H+ + NADH in the mitochondrion. Beta oxidation of long chain fatty acid (odd chain), no gene assigned.
- C7:0 fatty acyl-coa + CoA + FAD + H2O + NAD+ → Acetyl-CoA + C5:0 fatty acyl-coa + FADH2 + H+ + NADH in the mitochondrion. Beta oxidation of long chain fatty acid (odd chain), no gene assigned.
- C5:0 fatty acyl-coa + CoA + FAD + H2O + NAD+ → Acetyl-CoA + FADH2 + H+ + NADH + Propanoyl-CoA in the mitochondrion. Beta oxidation of long chain fatty acid (odd chain), no gene assigned.
- CoA + FAD + H2O + NAD+ + Pentadecanoyl Coenzyme A → Acetyl-CoA + FADH2 + H+ + NADH + Tridecanoyl Coenzyme A in the mitochondrion. Fatty Acid Beta Oxidation (C15->C13), Mitochondrial, no gene assigned.
- CoA + FAD + H2O + NAD+ + Tridecanoyl Coenzyme A → Acetyl-CoA + FADH2 + H+ + NADH + Undecanoyl Coenzyme A in the mitochondrion. Fatty Acid Beta Oxidation (C13->C11), Mitochondrial, no gene assigned.
- CoA + FAD + H2O + NAD+ + Undecanoyl Coenzyme A → Acetyl-CoA + FADH2 + H+ + NADH + Nonanoyl Coenzyme A in the mitochondrion. Fatty Acid Beta Oxidation (C11->C9), Mitochondrial, no gene assigned.
- CoA + FAD + H2O + NAD+ + Nonanoyl Coenzyme A → Acetyl-CoA + FADH2 + H+ + Heptanoyl Coenzyme A + NADH in the mitochondrion. Fatty Acid Beta Oxidation (C9->C7), Mitochondrial, no gene assigned.
- CoA + FAD + H2O + Heptanoyl Coenzyme A + NAD+ → Acetyl-CoA + FADH2 + H+ + NADH + Pentanoyl Coenzyme A in the mitochondrion. Fatty Acid Beta Oxidation (C7->C5), Mitochondrial, no gene assigned.
- CoA + FAD + H2O + NAD+ + Pentanoyl Coenzyme A → Acetyl-CoA + FADH2 + H+ + NADH + Propanoyl-CoA in the mitochondrion. Fatty Acid Beta Oxidation (C5->C3), Mitochondrial, no gene assigned.
- FAD + Heptadecanoyl coa → (2E)-Heptadecenoyl Coenzyme A + FADH2 in the mitochondrion. Medium-Chain Acyl Coenzyme A Dehydrogenase, no gene assigned.
- (2E)-Heptadecenoyl Coenzyme A + H2O → 3-Hydroxyheptadecanoyl Coenzyme A in the mitochondrion. Enoyl Coenzyme A Hydratase, no gene assigned.
- 3-Hydroxyheptadecanoyl Coenzyme A + NAD+ → 3-Oxoheptadecanoyl Coenzyme A + H+ + NADH in the mitochondrion. 3-Hydroxyacyl Coenzyme A Dehydrogenase, no gene assigned.
- 3-Oxoheptadecanoyl Coenzyme A + CoA → Acetyl-CoA + Pentadecanoyl Coenzyme A in the mitochondrion. Acetyl Coenzyme A C-Acyltransferase, no gene assigned.
- Cis-13-docosenoyl-CoA + FAD → Trans,cis-2,13-docosadienoyl-CoA + FADH2 in the mitochondrion. Medium-Chain Acyl Coenzyme A Dehydrogenase, no gene assigned.
- Trans,cis-2,13-docosadienoyl-CoA + H2O → 3(S)-hydroxy-13cis-docosenoyl-CoA in the mitochondrion. Enoyl Coenzyme A Hydratase, no gene assigned.
- 3(S)-hydroxy-13cis-docosenoyl-CoA + NAD+ → 3-oxo-13cis-docosenoyl-CoA + H+ + NADH in the mitochondrion. 3-Hydroxyacyl Coenzyme A Dehydrogenase, no gene assigned.
- 3-oxo-13cis-docosenoyl-CoA + CoA → 11-cis-eicosenoyl-CoA + Acetyl-CoA in the mitochondrion. Acetyl Coenzyme A C-Acyltransferase, no gene assigned.
- 11-cis-eicosenoyl-CoA + FAD → Trans,cis-2,11-eicosadienoyl-CoA + FADH2 in the mitochondrion. Medium-Chain Acyl Coenzyme A Dehydrogenase, no gene assigned.
- Trans,cis-2,11-eicosadienoyl-CoA + H2O → 3(S)-hydroxy-11-cis-eicosenoyl-CoA in the mitochondrion. Enoyl Coenzyme A Hydratase, no gene assigned.
- 3(S)-hydroxy-11-cis-eicosenoyl-CoA + NAD+ → 3-oxo-11-cis-eicosenoyl-CoA + H+ + NADH in the mitochondrion. 3-Hydroxyacyl Coenzyme A Dehydrogenase, no gene assigned.
- 3-oxo-11-cis-eicosenoyl-CoA + CoA → Acetyl-CoA + Octadecenoyl-CoA (n-C18:1CoA) in the mitochondrion. Acetyl Coenzyme A C-Acyltransferase, no gene assigned.
- 5 CoA + 4 FAD + 5 H2O + 5 NAD+ + Octadecenoyl-CoA (n-C18:1CoA) → 5 Acetyl-CoA + 4 FADH2 + 5 H+ + 5 NADH + Octanoyl-CoA (n-C8:0CoA) in the mitochondrion. Beta oxidation  fatty acid, no gene assigned.
- CoA + FAD + H2O + NAD+ + Octadecenoyl-CoA (n-C18:1CoA) → Acetyl-CoA + C16:1 fatty acyl-coa, derived from C18:1 + FADH2 + H+ + NADH in the mitochondrion. Beta oxidation fatty acid, no gene assigned.
- C16:1 fatty acyl-coa, derived from C18:1 + CoA + FAD + H2O + NAD+ → Acetyl-CoA + C14:1 fatty acyl-coa, derived from C18:1 + FADH2 + H+ + NADH in the mitochondrion. Beta oxidation fatty acid, no gene assigned.
- C14:1 fatty acyl-coa, derived from C18:1 + CoA + FAD + H2O + NAD+ → Acetyl-CoA + C12:1 fatty acyl-coa, derived from C18:1 + FADH2 + H+ + NADH in the mitochondrion. Beta oxidation fatty acid, no gene assigned.
- C12:1 fatty acyl-coa, derived from C18:1 + CoA + H2O + NAD+ → Acetyl-CoA + Decanoyl-CoA (n-C10:0CoA) + H+ + NADH in the mitochondrion. Beta oxidation fatty acid, no gene assigned.
- FAD + Octadecenoyl-CoA (n-C18:1CoA) → Trans,Cis-Octadeca-2,9-Dienoyl Coenzyme A + FADH2 in the mitochondrion. Long-Chain-Acyl Coenzyme A Dehydrogenase, no gene assigned.
- Trans,Cis-Octadeca-2,9-Dienoyl Coenzyme A + H2O → (S)-3-Hydroxyoleyleoyl Coenzyme A in the mitochondrion. Long-Chain-Acyl Coenzyme A Dehydrogenase, no gene assigned.
- (S)-3-Hydroxyoleyleoyl Coenzyme A + NAD+ → 3-Oxooleoyl Coenzyme A + H+ + NADH in the mitochondrion. Long-Chain-Acyl Coenzyme A Dehydrogenase, no gene assigned.
- 3-Oxooleoyl Coenzyme A + CoA → 7Z-Hexadecenoyl Coenzyme A + Acetyl-CoA in the mitochondrion. Acetyl Coenzyme A C-Acyltransferase, no gene assigned.
- 7Z-Hexadecenoyl Coenzyme A + FAD → Trans,Cis-Hexadeca-2,7-Dienoyl Coenzyme A + FADH2 in the mitochondrion. Medium-Chain Acyl Coenzyme A Dehydrogenase, no gene assigned.
- Trans,Cis-Hexadeca-2,7-Dienoyl Coenzyme A + H2O → (S)-3-Hydroxy-7-Hexadecenoyl Coenzyme A in the mitochondrion. Enoyl Coenzyme A Hydratase, no gene assigned.
- (S)-3-Hydroxy-7-Hexadecenoyl Coenzyme A + NAD+ → 3-Oxo-7-Hexadecenoyl Coenzyme A + H+ + NADH in the mitochondrion. 3-Hydroxyacyl Coenzyme A Dehydrogenase, no gene assigned.
- 3-Oxo-7-Hexadecenoyl Coenzyme A + CoA → 5Z-Tetradecenoyl Coenzyme A + Acetyl-CoA in the mitochondrion. Acetyl Coenzyme A C-Acyltransferase, no gene assigned.
- 5Z-Tetradecenoyl Coenzyme A + FAD → Trans,Cis-Myristo-2,5-Dienoyl Coenzyme A + FADH2 in the mitochondrion. Medium-Chain Acyl Coenzyme A Dehydrogenase, no gene assigned.
- Trans,Cis-Myristo-2,5-Dienoyl Coenzyme A + H2O → Cis-(3S)-Hydroxytetradec-5-Enoyl Coenzyme A in the mitochondrion. Enoyl Coenzyme A Hydratase, no gene assigned.
- Cis-(3S)-Hydroxytetradec-5-Enoyl Coenzyme A + NAD+ → 3-Oxomyrist-5-Enoyl Coenzyme A + H+ + NADH in the mitochondrion. 3-Hydroxyacyl Coenzyme A Dehydrogenase, no gene assigned.
- 3-Oxomyrist-5-Enoyl Coenzyme A + CoA → Acetyl-CoA + 3-dodecenoyl CoA in the mitochondrion. Acetyl Coenzyme A C-Acyltransferase, no gene assigned.
- 3-Oxooleoyl Coenzyme A + CoA → Acetyl-CoA + Hexadecenoyl-CoA (n-C16:1CoA) in the mitochondrion. Long-Chain-Acyl Coenzyme A Dehydrogenase, no gene assigned.
- 10Z-Heptadecenoyl Coenzyme A + 7 CoA + 6 FAD + 7 H2O + 7 NAD+ → 7 Acetyl-CoA + 6 FADH2 + 7 H+ + 7 NADH + Propanoyl-CoA in the mitochondrion. HMR 3396, no gene assigned.
- 9Z-Heptadecenoyl Coenzyme A + 7 CoA + 6 FAD + 7 H2O + 7 NAD+ → 7 Acetyl-CoA + 6 FADH2 + 7 H+ + 7 NADH + Propanoyl-CoA in the mitochondrion. HMR 3397, no gene assigned.
- 9E-Tetradecenoyl Coenzyme A + 6 CoA + 5 FAD + 6 H2O + 6 NAD+ → 7 Acetyl-CoA + 5 FADH2 + 6 H+ + 6 NADH in the mitochondrion. Enoyl Coenzyme A Hydratase, no gene assigned.
- 13Z-Octadecenoyl Coenzyme A + 8 CoA + 7 FAD + 8 H2O + 8 NAD+ → 9 Acetyl-CoA + 7 FADH2 + 8 H+ + 8 NADH in the mitochondrion. Enoyl Coenzyme A Hydratase, no gene assigned.
- 9E-Octadecenoic Acid + 8 CoA + 7 FAD + 8 H2O + 8 NAD+ → 9 Acetyl-CoA + 7 FADH2 + 8 H+ + 8 NADH in the mitochondrion. Enoyl Coenzyme A Hydratase, no gene assigned.
- 9Z-Eicosenoyl Coenzyme A + 9 CoA + 8 FAD + 9 H2O + 9 NAD+ → 10 Acetyl-CoA + 8 FADH2 + 9 H+ + 9 NADH in the mitochondrion. Enoyl Coenzyme A Hydratase, no gene assigned.
- 11Z-Docosenoyl Coenzyme A + 10 CoA + 9 FAD + 10 H2O + 10 NAD+ → 11 Acetyl-CoA + 9 FADH2 + 10 H+ + 10 NADH in the mitochondrion. Enoyl Coenzyme A Hydratase, no gene assigned.
- Cis,cis-11,14-eicosadienoyl-CoA + 9 CoA + 7 FAD + 9 H2O + 9 NAD+ → 10 Acetyl-CoA + 7 FADH2 + 9 H+ + 9 NADH in the mitochondrion. Enoyl Coenzyme A Hydratase, no gene assigned.
- Cis,cis,cis-10,13,16-docosatrienoyl-CoA + 10 CoA + 7 FAD + 10 H2O + 10 NAD+ → 11 Acetyl-CoA + 7 FADH2 + 10 H+ + 10 NADH in the mitochondrion. Enoyl Coenzyme A Hydratase, no gene assigned.
- 9 CoA + Eicosatetranoyl coenzyme A + 5 FAD + 9 H2O + 9 NAD+ → 10 Acetyl-CoA + 5 FADH2 + 9 H+ + 9 NADH in the mitochondrion. Enoyl Coenzyme A Hydratase, no gene assigned.
- All-cis-10,13,16,19-docosatetraenoyl-CoA + 10 CoA + 6 FAD + 10 H2O + 10 NAD+ → 11 Acetyl-CoA + 6 FADH2 + 10 H+ + 10 NADH in the mitochondrion. Enoyl Coenzyme A Hydratase, no gene assigned.
- 5 CoA + 2 FAD + 5 H2O + Alpha-Linolenoyl-CoA + 5 NAD+ → 5 Acetyl-CoA + 2 FADH2 + 5 H+ + 5 NADH + Octanoyl-CoA (n-C8:0CoA) in the mitochondrion. Beta oxidation of fatty acid, no gene assigned.
- CoA + Eicosatetranoyl coenzyme A + FAD + H2O + NAD+ → Acetyl-CoA + FADH2 + H+ + NADH + Stearidonyl coenzyme A in the mitochondrion. Beta oxidation  fatty acid, no gene assigned.
- 2 CoA + Docosa-4,7,10,13,16-pentaenoyl coenzyme A + 2 H2O + 2 NAD+ → 2 Acetyl-CoA + 2 H+ + Gamma-linolenoyl-CoA + 2 NADH in the mitochondrion. Beta oxidation of fatty acid, no gene assigned.
- CoA + Docosa-4,7,10,13,16-pentaenoyl coenzyme A + H2O + NAD+ + O2 → Acetyl-CoA + Hydrogen peroxide + H+ + NADH + Timnodonyl coenzyme A in the mitochondrion. Beta oxidation of long chain fatty acid, no gene assigned.
- Trans-2-Methylbut-2-enoyl-CoA [mitochondrion] → Trans-2-Methylbut-2-enoyl-CoA [cytosol]. Transport of 2-methylcrotonoyl-CoA into cytosol, no gene assigned.
- Butyryl carnitine + CoA → Butanoyl-CoA + L-Carnitine in the mitochondrion. Transport of butyryl carnitine in the mitochondrial matrix for final hydrolysis, no gene assigned.
- Decanoate (n-C10:0) [extracellular space] → Decanoate (n-C10:0) [cytosol]. Transport of Decanoate (n-C10:0) into the cell by diffusion, no gene assigned.
- Decanoate (n-C10:0) [cytosol] → Decanoate (n-C10:0) [endoplasmic reticulum]. Transport of Decanoate (n-C10:0) into the E.R. by diffusion, no gene assigned.
- Decanoate (n-C10:0) + H+ + NADPH + O2 → H2O + NADP+ + W-hydroxydecanoicacid in the endoplasmic reticulum. Fatty acid omega oxidation(MC10-->w-OHMC10)er, no gene assigned.
- W-hydroxydecanoicacid [endoplasmic reticulum] → W-hydroxydecanoicacid [cytosol]. Transport of w-hydroxydecanoic acid by diffusion, no gene assigned.
- H2O + 2 NAD+ + W-hydroxydecanoicacid → 3 H+ + 2 NADH + Sebacicacid in the cytosol. Fatty acid omega oxidation(w-OHMC10-->DC10)c, no gene assigned.
- Behenate, Docosanoate [extracellular space] → Behenate, Docosanoate [cytosol]. Uptake of docosanoic acid by cells by diffusion, no gene assigned.
- ATP C10H12N5O13P3 + CoA + Behenate, Docosanoate → AMP C10H12N5O7P + Docosanoyl Coenzyme A + Diphosphate in the cytosol. Activation of docosanoic acid for transport, no gene assigned.
- Behenate, Docosanoate [cytosol] → Behenate, Docosanoate [endoplasmic reticulum]. Transport of Docosanoic Acid by Diffusion, no gene assigned.
- Behenate, Docosanoate + 2 H+ + 3 NADPH + 3 O2 → Docosanedioicacid + 4 H2O + 3 NADP+ in the endoplasmic reticulum. Fatty Acid Omega Oxidation by Hydroxylases (C22->C22Dc), Endoplasmatic Reticulum, no gene assigned.
- Docosanedioicacid [endoplasmic reticulum] → Docosanedioicacid [cytosol]. Transport of Docosanedioic Acid by Diffusion, no gene assigned.
- Docosanedioicacid [cytosol] → Docosanedioicacid [extracellular space]. Excretion of Docosanedioic Acid, no gene assigned.
- Behenate, Docosanoate + NADPH + O2 → H2O + NADP+ + W-Hydroxydocosanoicacid in the endoplasmic reticulum. Fatty Acid Omega Oxidation (C22->W-Ohc22), Endoplasmatic Reticulum, no gene assigned.
- W-Hydroxydocosanoicacid [endoplasmic reticulum] → W-Hydroxydocosanoicacid [cytosol]. Transport of W-Hydroxydocosanoic Acid by Diffusion, no gene assigned.
- H2O + 2 NAD+ + W-Hydroxydocosanoicacid → Docosanedioicacid + 2 H+ + 2 NADH in the cytosol. Fatty Acid Omega Oxidation (W-Ohc22->C22Dc), no gene assigned.
- H2O + NADP+ + 2-Hydroxyphytanoyl-CoA → Formyl-CoA(4-) + 2 H+ + NADPH + Pristanic acid in the peroxisome. Fatty acid alpha oxidation(2-Hydroxyphytanoyl-CoA)(nadp)x, no gene assigned.
- CoA + H2O + NAD+ + O2 + Palmitoyl-CoA (n-C16:0CoA) → Acetyl-CoA + Hydrogen peroxide + H+ + NADH + Tetradecanoyl-CoA (n-C14:0CoA) in the peroxisome. Beta oxidation of long chain fatty acid, no gene assigned.
- O2 + Tetradecanoyl-CoA (n-C14:0CoA) → (2E)-Tetradecenoyl Coenzyme A + Hydrogen peroxide in the peroxisome. Acyl-CoA Oxidase, no gene assigned.
- (2E)-Tetradecenoyl Coenzyme A + H2O → (S)-3-Hydroxytetradecanoyl-CoA in the peroxisome. (S)-3-Hydroxytetradecanoyl Coenzyme A Hydro-Lyase, no gene assigned.
- CoA + H2O + NAD+ + O2 + Tetradecanoyl-CoA (n-C14:0CoA) → Acetyl-CoA + Dodecanoyl-CoA (n-C12:0CoA) + Hydrogen peroxide + H+ + NADH in the peroxisome. Beta oxidation of long chain fatty acid, no gene assigned.
- CoA + Dodecanoyl-CoA (n-C12:0CoA) + H2O + NAD+ + O2 → Acetyl-CoA + Decanoyl-CoA (n-C10:0CoA) + Hydrogen peroxide + H+ + NADH in the peroxisome. Beta oxidation of long chain fatty acid, no gene assigned.
- CoA + Decanoyl-CoA (n-C10:0CoA) + H2O + NAD+ + O2 → Acetyl-CoA + Hydrogen peroxide + H+ + NADH + Octanoyl-CoA (n-C8:0CoA) in the peroxisome. Beta oxidation of long chain fatty acid, no gene assigned.
- CoA + FAD + H2O + Linoleic coenzyme A + NAD+ → Acetyl-CoA + C16:2 fatty acyl-coa, derived from C18:2 + FADH2 + H+ + NADH in the mitochondrion. Beta oxidation of fatty acid, no gene assigned.
- C16:2 fatty acyl-coa, derived from C18:2 + CoA + FAD + H2O + NAD+ → Acetyl-CoA + C14:2 fatty acyl-coa, derived from C18:3 + FADH2 + H+ + NADH in the mitochondrion. Beta oxidation of fatty acid, no gene assigned.
- CoA + Docosa-4,7,10,13,16-pentaenoyl coenzyme A + FAD + H2O + NAD+ + NADPH → Acetyl-CoA + C20:4-CoA + FADH2 + NADH + NADP+ in the mitochondrion. Beta oxidation of long chain fatty acid, no gene assigned.
- CoA + Docosa-4,7,10,13,16-pentaenoyl coenzyme A + H2O + NAD+ + NADPH + O2 → Acetyl-CoA + C20:4-CoA + Hydrogen peroxide + NADH + NADP+ in the peroxisome. Beta oxidation of long chain fatty acid, no gene assigned.
- Cervonyl coenzyme A + CoA + H2O + NAD+ + NADPH + O2 → Acetyl-CoA + Hydrogen peroxide + NADH + NADP+ + Timnodonyl coenzyme A in the peroxisome. Beta oxidation of long chain fatty acid, no gene assigned.
- CoA + H2O + NAD+ + O2 + Timnodonyl coenzyme A → Acetyl-CoA + C18:5 fatty acyl-coa, derived from C20:5 + Hydrogen peroxide + H+ + NADH in the peroxisome. Beta oxidation of fatty acid, no gene assigned.
- C18:5 fatty acyl-coa, derived from C20:5 + CoA + H2O + NAD+ → Acetyl-CoA + C16:4 fatty acyl-coa, derived from C18:4 + H+ + NADH in the peroxisome. Beta oxidation of fatty acid, no gene assigned.
- Isovaleryl-CoA [mitochondrion] → Isovaleryl-CoA [cytosol]. Transport of Isovaleryl-CoA from mitochondria into cytosol, no gene assigned.
- Chsterol c + Phosphatidylcholine → Lysophosphatidylcholine + Cholesterol ester in the extracellular space. Lecithin-cholesterol acyltransferase, no gene assigned.
- (3S)-3-hydroxy-cis,cis-palmito-7,10-dienoyl-CoA + NAD+ → 3-oxo-cis,cis-7,10-hexadecadienoyl-CoA + H+ + NADH in the cytosol. RE1525, no gene assigned.
- (3S)-3-hydroxydodec-cis-6-enoyl-CoA + NAD+ → 3-oxolaur-6-cis-enoyl-CoA + H+ + NADH in the cytosol. RE1527, no gene assigned.
- 3(S)-3-hydroxydodecen-(5Z)-oyl-CoA + NAD+ → 3-oxolaur-cis-5-enoyl-CoA + H+ + NADH in the cytosol. RE2910, no gene assigned.
- Trans-2-cis,cis,cis-8,11,14-eicosatetraenoyl-CoA + H+ + NADPH → Dihomo-gamma-linolenyl coenzyme A + NADP+ in the cytosol. RE3104, no gene assigned.
- Dihomo-gamma-linolenyl coenzyme A + H2O → CoA + Dihomo-gamma-linolenic acid (n-6) + H+ in the cytosol. Palmitoyl Coenzyme A Hydrolase, no gene assigned.
- Dihomo-gamma-linolenyl coenzyme A + H+ + Malonyl CoA C24H33N7O19P3S → 3-oxo-docosa-cis,cis,cis-10,13,16-trienoyl-CoA + CO2 + CoA in the cytosol. RE3165, no gene assigned.
- 3-oxo-docosa-cis,cis,cis-10,13,16-trienoyl-CoA + H+ + NADPH → 3(S)-hydroxy-10,13,16-all-cis-docosatrienoyl-CoA + NADP+ in the cytosol. RE3166, no gene assigned.
- 3(S)-hydroxy-10,13,16-all-cis-docosatrienoyl-CoA → Trans,cis,cis,cis-2,10,13,16-docosatetraenoyl-CoA + H2O in the cytosol. RE3167, no gene assigned.
- Trans,cis,cis,cis-2,10,13,16-docosatetraenoyl-CoA + H+ + NADPH → Cis,cis,cis-10,13,16-docosatrienoyl-CoA + NADP+ in the cytosol. RE3168, no gene assigned.
- Cis,cis,cis-10,13,16-docosatrienoyl-CoA + H2O → 10Z,13Z,16Z-Docosatriynoic Acid + CoA + H+ in the cytosol. Palmitoyl Coenzyme A Hydrolase, no gene assigned.
- Trans-2-cis,cis,cis-8,11,14-eicosatetraenoyl-CoA + H+ + NADPH → Dihomo-gamma-linolenyl coenzyme A + NADP+ in the endoplasmic reticulum. RE3104, no gene assigned.
- H+ + Malonyl CoA C24H33N7O19P3S + Stearidonyl coenzyme A → 3-keto-eicosa-8,11,14,17-all-cis-tetraenoyl-CoA + CO2 + CoA in the cytosol. RE3110, no gene assigned.
- 3-keto-eicosa-8,11,14,17-all-cis-tetraenoyl-CoA + H+ + NADPH → 3(S)-hydroxy-all-cis-8,11,14,17-eicosatetraenoyl-CoA + NADP+ in the cytosol. RE3112, no gene assigned.
- 3(S)-hydroxy-all-cis-8,11,14,17-eicosatetraenoyl-CoA → Eicosa-2E,8Z,11Z,14Z,17Z-pentaenoyl-CoA + H2O in the cytosol. RE3113, no gene assigned.
- Eicosa-2E,8Z,11Z,14Z,17Z-pentaenoyl-CoA + H+ + NADPH → Eicosatetranoyl coenzyme A + NADP+ in the cytosol. RE3106, no gene assigned.
- Eicosatetranoyl coenzyme A + H2O → CoA + Eicosatetranoic acid + H+ in the cytosol. Palmitoyl Coenzyme A Hydrolase, no gene assigned.
- Eicosatetranoyl coenzyme A + H+ + Malonyl CoA C24H33N7O19P3S → 3-oxo-docosa-10,13,16,19-all-cis-tetraenoyl-CoA + CO2 + CoA in the cytosol. RE3170, no gene assigned.
- 3-oxo-docosa-10,13,16,19-all-cis-tetraenoyl-CoA + H+ + NADPH → 3(S)-hydroxy-docosa-10,13,16,19-all-cis-tetraenoyl-CoA + NADP+ in the cytosol. RE3171, no gene assigned.
- 3(S)-hydroxy-docosa-10,13,16,19-all-cis-tetraenoyl-CoA → Trans,cis,cis,cis,cis-2,10,13,16,19-docosapentaenoyl-CoA + H2O in the cytosol. RE3172, no gene assigned.
- Trans,cis,cis,cis,cis-2,10,13,16,19-docosapentaenoyl-CoA + H+ + NADPH → All-cis-10,13,16,19-docosatetraenoyl-CoA + NADP+ in the cytosol. RE3169, no gene assigned.
- All-cis-10,13,16,19-docosatetraenoyl-CoA + H+ + Malonyl CoA C24H33N7O19P3S → 3-oxo-tetracosa-12,15,18,21-all-cis-tetraenoyl-CoA + CO2 + CoA in the cytosol. RE3174, no gene assigned.
- 3-oxo-tetracosa-12,15,18,21-all-cis-tetraenoyl-CoA + H+ + NADPH → 3(S)-hydroxy-tetracosa-12,15,18,21-all-cis-tetraenoyl-CoA + NADP+ in the cytosol. RE3175, no gene assigned.
- 3(S)-hydroxy-tetracosa-12,15,18,21-all-cis-tetraenoyl-CoA → 2-trans-9,12,15,18-all-cis-tetracosapentaenoyl-CoA + H2O in the cytosol. RE3155, no gene assigned.
- 2-trans-9,12,15,18-all-cis-tetracosapentaenoyl-CoA + H+ + NADPH → Tetracosa-9,12,15,18-all-cis-tetraenoyl-CoA + NADP+ in the cytosol. RE3150, no gene assigned.
- 3(S)-hydroxy-tetracosa-12,15,18,21-all-cis-tetraenoyl-CoA → Trans,cis,cis,cis,cis-2,12,15,18,21-tetracosapentaenoyl-CoA + H2O in the cytosol. RE3176, no gene assigned.
- Trans,cis,cis,cis,cis-2,12,15,18,21-tetracosapentaenoyl-CoA + H+ + NADPH → All-cis-12,15,18,21-tetracosatetraenoyl-CoA + NADP+ in the cytosol. RE3173, no gene assigned.
- All-cis-12,15,18,21-tetracosatetraenoyl-CoA + H2O → 12Z,15Z,18Z,21Z-Tetracosatetraenoic Acid + CoA + H+ in the cytosol. Palmitoyl Coenzyme A Hydrolase, no gene assigned.
- All-cis-10,13,16,19-docosatetraenoyl-CoA + H2O → 10Z,13Z,16Z,19Z-Docosatetraenoic Acid + CoA + H+ in the cytosol. Palmitoyl Coenzyme A Hydrolase, no gene assigned.
- H+ + Malonyl CoA C24H33N7O19P3S + Timnodonyl coenzyme A → 3-oxo-docosa-7,10,13,16,19-all-cis-pentaenoyl-CoA + CO2 + CoA in the cytosol. RE3120, no gene assigned.
- 3-oxo-docosa-7,10,13,16,19-all-cis-pentaenoyl-CoA + H+ + NADPH → 3(S)-hydroxy-docosa-7,10,13,16,19-all-cis-pentaenoyl-CoA + NADP+ in the cytosol. RE3121, no gene assigned.
- 3(S)-hydroxy-docosa-7,10,13,16,19-all-cis-pentaenoyl-CoA → 2-trans-7,10,13,16,19-all-cis-docosahexaenoyl-CoA + H2O in the cytosol. RE3122, no gene assigned.
- 2-trans-7,10,13,16,19-all-cis-docosahexaenoyl-CoA + H+ + NADPH → Clupanodonyl CoA + NADP+ in the cytosol. RE3119, no gene assigned.
- Clupanodonyl CoA + H+ + Malonyl CoA C24H33N7O19P3S → 3-oxo-all-cis-6,9,12,15,18-tetracosapentaenoyl-CoA + CO2 + CoA in the cytosol. RE3124, no gene assigned.
- 3-oxo-all-cis-6,9,12,15,18-tetracosapentaenoyl-CoA + H+ + NADPH → 3(S)-hydroxy-tetracosa-9,12,15,18,21-all-cis-pentaenoyl-CoA + NADP+ in the cytosol. RE3125, no gene assigned.
- 3(S)-hydroxy-tetracosa-9,12,15,18,21-all-cis-pentaenoyl-CoA → 2-trans-9,12,15,18,21-all-cis-tetracosahexaenoyl-CoA + H2O in the cytosol. RE3126, no gene assigned.
- 2-trans-9,12,15,18,21-all-cis-tetracosahexaenoyl-CoA + H+ + NADPH → Tetracosa-9,12,15,18,21-all-cis-pentaenoyl-CoA + NADP+ in the cytosol. RE3123, no gene assigned.
- Clupanodonyl CoA + H2O → Clupanodonic acid + CoA + H+ in the cytosol. Palmitoyl Coenzyme A Hydrolase, no gene assigned.
- C20:4-CoA + H+ + Malonyl CoA C24H33N7O19P3S → 3-oxo-docosa-7,10,13,16-all-cis-tetraenoyl-CoA + CO2 + CoA in the cytosol. RE3151, no gene assigned.
- 3-oxo-docosa-7,10,13,16-all-cis-tetraenoyl-CoA + H+ + NADPH → 3(S)-hydroxy-docosa-7,10,13,16-all-cis-tetraenoyl-CoA + NADP+ in the cytosol. RE3152, no gene assigned.
- 3(S)-hydroxy-docosa-7,10,13,16-all-cis-tetraenoyl-CoA → 2E,7Z,10Z,13Z,16Z-docosapentaenoyl-CoA + H2O in the cytosol. RE3153, no gene assigned.
- 3-oxo-tetracosa-9,12,15,18-all-cis-tetraenoyl-CoA + H+ + NADPH → 3(S)-hydroxy-tetracosa-12,15,18,21-all-cis-tetraenoyl-CoA + NADP+ in the cytosol. RE3154, no gene assigned.
- H+ + Linoleic coenzyme A + Malonyl CoA C24H33N7O19P3S → 3-oxoeicosa-cis,cis-11,14-dienoyl-CoA + CO2 + CoA in the cytosol. RE3161, no gene assigned.
- 3-oxoeicosa-cis,cis-11,14-dienoyl-CoA + H+ + NADPH → (3S)-hydroxy-eicosa-cis,cis-11,14-dienoyl-CoA + NADP+ in the cytosol. RE3162, no gene assigned.
- (3S)-hydroxy-eicosa-cis,cis-11,14-dienoyl-CoA → Trans,cis,cis-2,11,14-eicosatrienoyl-CoA + H2O in the cytosol. RE3163, no gene assigned.
- Trans,cis,cis-2,11,14-eicosatrienoyl-CoA + H2O → CoA + Trans,Cis,Cis-2,11,14-Eicosatrienoic Acid + H+ in the cytosol. Hydrolysis of Trans, Cis, Cis-2, 11, 14-Eicosatrienoyl Coenzyme A to Trans, Cis, Cis-2, 11, 14-Eicosatrienoic Acid, no gene assigned.
- Trans,cis,cis-2,11,14-eicosatrienoyl-CoA + H+ + NADPH → Cis,cis-11,14-eicosadienoyl-CoA + NADP+ in the cytosol. RE3164, no gene assigned.
- Cis,cis-11,14-eicosadienoyl-CoA + H2O → CoA + Cis,Cis-11,14-Eicosadienoic Acid + H+ in the cytosol. Acylcoa Hydrolase, Cis, Cis-11, 14-Eicosadienoyl Coenzyme A, no gene assigned.
- Cis,cis-11,14-eicosadienoyl-CoA + H2O → 11Z,14Z-Eicosadienoic Acid + CoA + H+ in the cytosol. Palmitoyl Coenzyme A Hydrolase, no gene assigned.
- ATP C10H12N5O13P3 + CoA + Hexadecanoate (n-C16:0) → AMP C10H12N5O7P + Palmitoyl-CoA (n-C16:0CoA) + Diphosphate in the endoplasmic reticulum. Palmitate:CoA ligase (AMP-forming) Fatty acid metabolism EC:6.2.1.3, no gene assigned.
- L-Carnitine + Palmitoyl-CoA (n-C16:0CoA) → CoA + L-Palmitoylcarnitine in the endoplasmic reticulum. Palmitoyl-CoA:L-carnitine O-palmitoyltransferase Fatty acid metabolism EC:2.3.1.21, no gene assigned.
- L-Carnitine + Malonyl CoA C24H33N7O19P3S → Malonyl-Carnitin + CoA in the endoplasmic reticulum. Palmitoyl-CoA:L-carnitine O-palmitoyltransferase Fatty acid metabolism EC:2.3.1.21, no gene assigned.
- H2O + Leukotriene C4 ER → L-Glutamate + Leukotriene D4 ER in the cytosol. (5-Glutamyl)-peptide:amino-acid 5-glutamyltransferase Arachidonic acid metabolism EC:2.3.2.2 (EC 3.4.19.14), no gene assigned.
- ATP C10H12N5O13P3 + CoA + Hexadecenoate (n-C16:1) → AMP C10H12N5O7P + Trans-Hexadec-2-enoyl-CoA + Diphosphate in the cytosol. EC:6.2.1.3, no gene assigned.
- ATP C10H12N5O13P3 + CoA + Alpha-Linolenic acid, C18:3, n-3 → AMP C10H12N5O7P + Gamma-linolenoyl-CoA + Diphosphate in the endoplasmic reticulum. EC:6.2.1.3, no gene assigned.
- ATP C10H12N5O13P3 + CoA + Gamma-linolenic acid → AMP C10H12N5O7P + Gamma-linolenoyl-CoA + Diphosphate in the endoplasmic reticulum. EC:6.2.1.3, no gene assigned.
- Malonyl-Carnitin + CoA → L-Carnitine + H+ + Malonyl CoA C24H33N7O19P3S in the peroxisome. Palmitoyl Coenzyme A:L-Carnitine O-Palmitoyltransferase, no gene assigned.
- 3S-Hydroxyhexadecanoyl Coenzyme A + NAD+ → 3-Oxohexadecanoyl-CoA + H+ + NADH in the mitochondrion. (S)-3-Hydroxyhexadecanoyl Coenzyme A:NAD+ Oxidoreductase, no gene assigned.
- H2O + Trans-Hexadec-2-enoyl-CoA → 3S-Hydroxyhexadecanoyl Coenzyme A in the peroxisome. (S)-3-Hydroxyhexadecanoyl Coenzyme A Hydro-Lyase, no gene assigned.
- 3S-Hydroxyhexadecanoyl Coenzyme A + NAD+ → 3-Oxohexadecanoyl-CoA + H+ + NADH in the peroxisome. (S)-3-Hydroxyhexadecanoyl Coenzyme A:NAD+ Oxidoreductase, no gene assigned.
- ATP C10H12N5O13P3 + CoA + 8 H+ + Stearidonic acid C18:4, n-3 → AMP C10H12N5O7P + Diphosphate + Stearoyl-CoA (n-C18:0CoA) in the endoplasmic reticulum. Long-Chain-Fatty-Acid---Coa Ligase, no gene assigned.
- FAD + Linoleic coenzyme A → Trans,Cis,Cis-2,9,12-Octadecatrienoyl Coenzyme A + FADH2 in the mitochondrion. RE1516M, no gene assigned.
- Trans,Cis,Cis-2,9,12-Octadecatrienoyl Coenzyme A + H2O → (3S)-3-hydroxylinoleoyl-CoA in the mitochondrion. Enoyl Coenzyme A Hydratase, no gene assigned.
- (3S)-3-hydroxylinoleoyl-CoA + NAD+ → 3-oxolinoleoyl-CoA; 3-oxo-(9Z,12Z)-9,12-Octadecadienoyl CoA + H+ + NADH in the mitochondrion. 3-Hydroxyacyl Coenzyme A Dehydrogenase, no gene assigned.
- 3-oxolinoleoyl-CoA; 3-oxo-(9Z,12Z)-9,12-Octadecadienoyl CoA + CoA → Cis,Cis-Palmito-7,10-Dienoyl Coenzyme A + Acetyl-CoA in the mitochondrion. Acetyl Coenzyme A C-Acyltransferase, no gene assigned.
- Cis,Cis-Palmito-7,10-Dienoyl Coenzyme A + FAD → Trans,Cis,Cis-2,7,10-Hexadecatrienoyl Coenzyme A + FADH2 in the mitochondrion. RE1517M, no gene assigned.
- Trans,Cis,Cis-2,7,10-Hexadecatrienoyl Coenzyme A + H2O → (3S)-3-hydroxy-cis,cis-palmito-7,10-dienoyl-CoA in the mitochondrion. Enoyl Coenzyme A Hydratase, no gene assigned.
- (3S)-3-hydroxy-cis,cis-palmito-7,10-dienoyl-CoA + NAD+ → 3-oxo-cis,cis-7,10-hexadecadienoyl-CoA + H+ + NADH in the mitochondrion. 3-Hydroxyacyl Coenzyme A Dehydrogenase, no gene assigned.
- 3-oxo-cis,cis-7,10-hexadecadienoyl-CoA + CoA → Cis,Cis-Myristo-5,8-Dienoyl Coenzyme A + Acetyl-CoA in the mitochondrion. Acetyl Coenzyme A C-Acyltransferase, no gene assigned.
- Cis,Cis-Myristo-5,8-Dienoyl Coenzyme A + FAD → Trans-2-Cis,Cis-5,8-Tetradecatrienoyl Coenzyme A + FADH2 in the mitochondrion. RE1518M, no gene assigned.
- Trans-2-Cis,Cis-5,8-Tetradecatrienoyl Coenzyme A → (3E,5Z,8Z)-Tetradecatrienoyl Coenzyme A in the mitochondrion. Dodecenoyl Coenzyme A Isomerase, no gene assigned.
- (3E,5Z,8Z)-Tetradecatrienoyl Coenzyme A → Trans-2-Cis,Cis-4,8-Tetradecatrienoyl Coenzyme A in the mitochondrion. RE3000M, no gene assigned.
- Trans-2-Cis,Cis-4,8-Tetradecatrienoyl Coenzyme A + H+ + NADPH → Trans-3-Cis-8-Tetradecadienoyl Coenzyme A + NADP+ in the mitochondrion. 2,4-Dienoyl Coenzyme A Reductase (NADPH), no gene assigned.
- Trans-2-Cis,Cis-5,8-Tetradecatrienoyl Coenzyme A + H2O → 3(S)-hydroxy-5Z,8Z-tetradecadienoyl-CoA in the mitochondrion. Enoyl Coenzyme A Hydratase, no gene assigned.
- 3(S)-hydroxy-5Z,8Z-tetradecadienoyl-CoA + NAD+ → 3-oxo-cis,cis-5,8-tetradecadienoyl-CoA + H+ + NADH in the mitochondrion. 3-Hydroxyacyl Coenzyme A Dehydrogenase, no gene assigned.
- 3-oxo-cis,cis-5,8-tetradecadienoyl-CoA + CoA → Cis,Cis-3,6-Dodecadienoyl Coenzyme A + Acetyl-CoA in the mitochondrion. Acetyl Coenzyme A C-Acyltransferase, no gene assigned.
- Cis,Cis-3,6-Dodecadienoyl Coenzyme A → Trans,Cis-Lauro-2,6-Dienoyl Coenzyme A in the mitochondrion. Dodecenoyl Coenzyme A Isomerase, no gene assigned.
- Cis,Cis-Myristo-5,8-Dienoyl Coenzyme A + O2 → Trans-2-Cis,Cis-5,8-Tetradecatrienoyl Coenzyme A + Hydrogen peroxide in the mitochondrion. Acyl Coenzyme A Oxidase, no gene assigned.
- FAD + Linoleic coenzyme A → Trans,Cis,Cis-2,9,12-Octadecatrienoyl Coenzyme A + FADH2 in the peroxisome. RE1516X, no gene assigned.
- Trans,Cis,Cis-2,9,12-Octadecatrienoyl Coenzyme A + H2O → (3S)-3-hydroxylinoleoyl-CoA in the peroxisome. Enoyl Coenzyme A Hydratase, no gene assigned.
- (3S)-3-hydroxylinoleoyl-CoA + NAD+ → 3-oxolinoleoyl-CoA; 3-oxo-(9Z,12Z)-9,12-Octadecadienoyl CoA + H+ + NADH in the peroxisome. 3-Hydroxyacyl Coenzyme A Dehydrogenase, no gene assigned.
- 3-oxolinoleoyl-CoA; 3-oxo-(9Z,12Z)-9,12-Octadecadienoyl CoA + CoA → Cis,Cis-Palmito-7,10-Dienoyl Coenzyme A + Acetyl-CoA in the peroxisome. Acetyl Coenzyme A C-Acyltransferase, no gene assigned.

Subsystem: Fatty acid oxidation